Pantothenate and CoA biosynthesis - Mycobacterium sp. djl-10
KEGG pathway myj00770
Organism: Mycobacterium sp. djl-10 (Prokaryotes > Bacteria > Actinomycetota > Mycobacterium)
Derived from the reference map by orthology, which does not show that the pathway is active here.
Only part of this genome's gene assignments is listed here.
Class: Metabolism > Metabolism of cofactors and vitamins

## Reactions
* L-Valine <=> 3-Methyl-2-oxobutanoic acid. L-Valine + 2-Oxoglutarate <=> 3-Methyl-2-oxobutanoic acid + L-Glutamate (R01214, EC 2.6.1.42). Catalysed by branched-chain amino acid aminotransferase: BCA37_19625.
* (R)-Pantoate + beta-Alanine => Pantothenate. ATP + (R)-Pantoate + beta-Alanine <=> AMP + Diphosphate + Pantothenate (R02473, EC 6.3.2.1). Catalysed by pantoate--beta-alanine ligase: BCA37_02305.
* 3-Aminopropanal => beta-Alanine. 3-Aminopropanal + NAD+ + H2O <=> beta-Alanine + NADH + H+ (R00904, EC 1.2.1.3). Catalysed by aldehyde dehydrogenase (NAD+): BCA37_03440, BCA37_04795, BCA37_27390, BCA37_27900.
* CoA + Apo-[acyl-carrier protein] => Acyl-carrier protein + Adenosine 3',5'-bisphosphate. CoA + Apo-[acyl-carrier protein] <=> Adenosine 3',5'-bisphosphate + Acyl-carrier protein (R01625, EC 2.7.8.7). Catalysed by holo-[acyl-carrier protein] synthase: BCA37_22560.
* (R)-2,3-Dihydroxy-3-methylbutanoate => 3-Methyl-2-oxobutanoic acid. (R)-2,3-Dihydroxy-3-methylbutanoate <=> 3-Methyl-2-oxobutanoic acid + H2O (R04441, EC 4.2.1.9). Catalysed by dihydroxy-acid dehydratase: BCA37_24775.
* 3-Ureidopropionate => beta-Alanine. 3-Ureidopropionate + H2O <=> beta-Alanine + CO2 + Ammonia (R00905, EC 3.5.1.6). Catalysed by beta-ureidopropionase / N-carbamoyl-L-amino-acid hydrolase: BCA37_00665, BCA37_19095.

## Modules complete in this genome
* Valine/isoleucine biosynthesis, pyruvate => valine / 2-oxobutanoate => isoleucine (M00019)
